Purine catabolism in Clostridium clostridioforme 90A3
Subsystem of AGORA2 Clostridium clostridioforme 90A3, a genome-scale metabolic model of Clostridium clostridioforme 90A3, version 2.01. It holds 15 reactions and 38 genes.

1. 5aizc decarboxylase (5AIZCDC), EC 4.1.1.21
   5-amino-1-(5-phospho-D-ribosyl)imidazole-4-carboxylate + H+ => 5-amino-1-(5-phospho-D-ribosyl)imidazole + CO2  (cytosol)
   Genes: (HMPREF1088_RS08770 and unknown gene) or HMPREF1088_RS08770
   MetaNetX MNXR81638

2. 5-Hydroxyisourate amidohydrolase (5HISAH)
   5-Hydroxyisourate + H2O <=> 5-Hydroxy-2-oxo-4-ureido-2,5-dihydro-1H-imidazole-5-carboxylate + H+  (cytosol)
   Genes: WP_002585261.1 or HMPREF1088_RS25955 or WP_002586781.1 or HMPREF1088_RS21830

3. adenosine hydrolase (ADNUC), EC 3.2.2.8
   Adenosine + H2O => Adenine + D-ribose  (cytosol)
   Genes: HMPREF1088_RS24275 or HMPREF1088_RS18165
   MetaNetX MNXR68287

4. Purine-Nucleoside Phosphorylase (Deoxyadenosine) (PUNP2), EC 2.4.2.1
   2-deoxyadenosine + phosphate <=> 2-Deoxy-D-ribose 1-phosphate + Adenine  (cytosol)
   Genes: (HMPREF1088_RS21685 or HMPREF1088_RS13550 or HMPREF1088_RS10575) or (WP_002586810.1 or WP_002583314.1)
   Rhea 27745; KEGG R02557; MetaNetX MNXR103344

5. Purine-Nucleoside Phosphorylase (Deoxyguanosine) (PUNP4), EC 2.4.2.1, 2.4.2.4
   Deoxyguanosine + phosphate <=> 2-Deoxy-D-ribose 1-phosphate + Guanine  (cytosol)
   Genes: (HMPREF1088_RS10575 or HMPREF1088_RS13550 or HMPREF1088_RS21685) or (WP_002586810.1 or WP_002583314.1)
   Rhea 27741; KEGG R01969; MetaNetX MNXR103346

6. Purine-Nucleoside Phosphorylase (Deoxyinosine) (PUNP6), EC 2.4.2.1, 2.4.2.4
   Deoxyinosine + phosphate <=> 2-Deoxy-D-ribose 1-phosphate + Hypoxanthine  (cytosol)
   Genes: (HMPREF1088_RS10575 or HMPREF1088_RS21685 or HMPREF1088_RS13550) or (WP_002583314.1 or WP_002586810.1)
   Rhea 27753; KEGG R02748; MetaNetX MNXR103348

7. Purine-Nucleoside Phosphorylase (Inosine) (PUNP5), EC 2.4.2.1, 2.4.2.15
   Inosine + phosphate <=> Hypoxanthine + alpha-D-Ribose 1-phosphate  (cytosol)
   Genes: (HMPREF1088_RS13550 or HMPREF1088_RS21685 or HMPREF1088_RS10575) or (WP_002583314.1 or WP_002586810.1) or WP_002583526.1
   Rhea 27649; KEGG R01863; MetaNetX MNXR103347

8. Purine nucleoside:orthophosphate ribosyltransferase (PNSDOPRT)
   Nebularine + phosphate <=> Purine + alpha-D-Ribose 1-phosphate  (cytosol)
   Genes: WP_002583314.1 or WP_002586810.1

9. Purine-Nucleoside Phosphorylase (Guanosine) (PUNP3), EC 2.4.2.1, 2.4.2.15
   Guanosine + phosphate <=> Guanine + alpha-D-Ribose 1-phosphate  (cytosol)
   Genes: (HMPREF1088_RS21685 or HMPREF1088_RS13550 or HMPREF1088_RS10575) or (WP_002583314.1 or WP_002586810.1) or WP_002583526.1
   Rhea 13236; KEGG R02147; MetaNetX MNXR103345

10. Guanine Deaminase (GUAD), EC 3.5.4.3
   Guanine + H2O + H+ => Ammonium + Xanthine  (cytosol)
   Genes: HMPREF1088_RS16830 or HMPREF1088_RS23250 or HMPREF1088_RS00695 or HMPREF1088_RS08570
   Rhea 14668; KEGG R01676; MetaNetX MNXR100464

11. xanthine phosphoribosyltransferase (XPPT), EC 2.4.2.22, 2.4.2.8
   5-Phospho-alpha-D-ribose 1-diphosphate + Xanthine => Diphosphate + Xanthosine 5-phosphate  (cytosol)
   Genes: HMPREF1088_RS05595 or (WP_002584687.1 or HMPREF1088_RS20530 or WP_002587229.1)
   KEGG R02142; MetaNetX MNXR105243

12. Xanthine:NAD+ Oxidoreductase (r0502), EC 1.17.1.4
   H2O + NAD+ + Xanthine => H+ + NADH + Urate  (cytosol)
   Genes: (HMPREF1088_RS08590 or HMPREF1088_RS01890 or HMPREF1088_RS07850 or HMPREF1088_RS16810 or HMPREF1088_RS24565) and (HMPREF1088_RS08620 or HMPREF1088_RS16820 or HMPREF1088_RS24575 or HMPREF1088_RS08580 or HMPREF1088_RS07850) and (HMPREF1088_RS08585 or HMPREF1088_RS24570 or HMPREF1088_RS16815)
   MetaNetX MNXR5348

13. Urate-3-ribonucleoside:orthophosphate D-ribosyltransferase (URNRT)
   phosphate + Urate-3-ribonucleoside <=> alpha-D-Ribose 1-phosphate + Urate  (cytosol)
   Genes: WP_002587662.1 or HMPREF1088_RS25180

14. Xanthine:Oxygen Oxidoreductase (r0504), EC 1.17.3.2
   H2O + O2 + Xanthine => Hydrogen peroxide + Urate  (cytosol)
   Genes: WP_002585204.1 or WP_002587002.1
   MetaNetX MNXR5352

15. 5-Nucleotidase (IMP) (NTD11), EC 3.1.3.5, 3.1.3.99
   H2O + IMP => Inosine + phosphate  (cytosol)
   Genes: HMPREF1088_RS06770
   Rhea 27721; KEGG R01126; MetaNetX MNXR102030

Genes: HMPREF1088_RS08770, WP_002585261.1, HMPREF1088_RS25955, WP_002586781.1, HMPREF1088_RS21830, HMPREF1088_RS24275, HMPREF1088_RS18165, HMPREF1088_RS16830, HMPREF1088_RS23250, HMPREF1088_RS00695, HMPREF1088_RS08570, HMPREF1088_RS06770, WP_002583314.1, WP_002586810.1, HMPREF1088_RS21685, HMPREF1088_RS13550, HMPREF1088_RS10575, WP_002583526.1, WP_002587662.1, HMPREF1088_RS25180, HMPREF1088_RS05595, WP_002584687.1, HMPREF1088_RS20530, WP_002587229.1, HMPREF1088_RS08590, HMPREF1088_RS01890, HMPREF1088_RS07850, HMPREF1088_RS16810, HMPREF1088_RS24565, HMPREF1088_RS08620, HMPREF1088_RS16820, HMPREF1088_RS24575, HMPREF1088_RS08580, HMPREF1088_RS08585, HMPREF1088_RS24570, HMPREF1088_RS16815, WP_002585204.1, WP_002587002.1